2015_09_11_model (marichards/methanococcus): Branched Chain Amino Acid Biosynthesis
Organism: an organism or community that the file does not name
8 reactions and 6 genes.

reaction | equation | compartment | EC | gene rule | PMID
L-Leucine:2-oxoglutarate aminotransferase | 2-Oxoglutarate + L-Leucine ⇌ L-Glutamate + 4MOP | cytosol | 2.6.1.42, 2.6.1.6, 2.6.1.67 | mmp0132 | -
2,3-Dihydroxy-3-methylbutanoate hydro-lyase | 2_3-Dihydroxy-isovalerate → H2O + 3-Methyl-2-oxobutanoate | cytosol | 4.2.1.9 | mmp0318 | -
3-Carboxy-3-hydroxy-4-methylpentanoate 3-methyl-2-oxobutanoate-lyase | Acetyl-CoA + H2O + 3-Methyl-2-oxobutanoate → H + CoA + 2-Isopropylmalate | cytosol | 2.3.3.13, 4.1.3.12 | mmp1063 | -
2-Isopropylmalate hydro-lyase | 2-Isopropylmalate ⇌ H2O + 2-Isopropylmaleate | cytosol | 4.2.1.33 | mmp0136 or mmp1149 | -
3-Isopropylmalate hydro-lyase | 3-Isopropylmalate ⇌ H2O + 2-Isopropylmaleate | cytosol | 4.2.1.33 | mmp1149 and mmp0136 | -
(R)-2,3-Dihydroxy-3-methylpentanoate hydro-lyase | 2_3-Dihydroxy-3-methylvalerate → H2O + 3MOP | cytosol | 4.2.1.9 | mmp0318 | -
3-Isopropylmalate:NAD+ oxidoreductase | NAD + 3-Isopropylmalate ⇌ H + NADH + 2-isopropyl-3-oxosuccinate | cytosol | 1.1.1.85 | mmp0539 | -
L-threonine ammonia-lyase | L-Threonine → NH3 + 2-Oxobutyrate | cytosol | 4.3.1.19 | - | -